# 2-Oxocarboxylic acid metabolism - Lactococcus lactis subsp. cremoris NZ9000
KEGG pathway lln01210
Organism: Lactococcus lactis subsp. cremoris NZ9000 (Prokaryotes > Bacteria > Bacilli > Lactococcus)
The steps and any description are KEGG's general ones. This genome's genes are matched to them by orthology.
Class: Pathway map

2-Oxocarboxylic acids, also called 2-oxo acids and alpha-keto acids, are the most elementary set of metabolites that includes pyruvate (2-oxopropanoate), 2-oxobutanoate, oxaloacetate (2-oxosuccinate) and 2-oxoglutarate. This diagram illustrates the architecture of chain extension and modification reaction modules for 2-oxocarboxylic acids. The chain extension module RM001 is a tricarboxylic pathway where acetyl-CoA derived carbon is used to extend the chain length by one. The chain modification modules RM002 (including RM032) and RM033, together with a reductive amination step (RC00006 or RC00036), generate basic and branched-chain amino acids, respectively. The modification module RM030 is used in the biosynthesis of glucosinolates, a class of plant secondary metabolites, for conversion to oxime followed by addition of thio-glucose moiety. Furthermore, the chain extension from 2-oxoadipate to 2-oxosuberate is followed by coenzyme B biosynthesis in methonogenic archaea.

Valine/isoleucine biosynthesis, pyruvate => valine / 2-oxobutanoate => isoleucine (module M00019, complete in this genome):
1. Pyruvate => (S)-2-Acetolactate. (S)-2-Acetolactate + CO2 <=> 2 Pyruvate (R00226, EC 2.2.1.6). Catalysed by acetolactate synthase I/II/III large subunit: LLNZ_06600, LLNZ_06770; acetolactate synthase I/III small subunit: ilvH (LLNZ_06595).
2. (S)-2-Acetolactate <=> 3-Hydroxy-3-methyl-2-oxobutanoic acid (R05071, EC 1.1.1.86). Catalysed by ketol-acid reductoisomerase: LLNZ_06590.
3. 3-Hydroxy-3-methyl-2-oxobutanoic acid => (R)-2,3-Dihydroxy-3-methylbutanoate. (R)-2,3-Dihydroxy-3-methylbutanoate + NADP+ <=> 3-Hydroxy-3-methyl-2-oxobutanoic acid + NADPH + H+ (R04440, EC 1.1.1.86). Catalysed by ketol-acid reductoisomerase: LLNZ_06590.
  Alternative to steps 2-3: (S)-2-Acetolactate => (R)-2,3-Dihydroxy-3-methylbutanoate. (R)-2,3-Dihydroxy-3-methylbutanoate + NADP+ <=> (S)-2-Acetolactate + NADPH + H+ (R04439, EC 1.1.1.86). Catalysed by ketol-acid reductoisomerase: LLNZ_06590.
4. (R)-2,3-Dihydroxy-3-methylbutanoate => 3-Methyl-2-oxobutanoic acid. (R)-2,3-Dihydroxy-3-methylbutanoate <=> 3-Methyl-2-oxobutanoic acid + H2O (R04441, EC 4.2.1.9). Catalysed by dihydroxy-acid dehydratase: LLNZ_06605.
5. 3-Methyl-2-oxobutanoic acid <=> L-Valine. L-Valine + 2-Oxoglutarate <=> 3-Methyl-2-oxobutanoic acid + L-Glutamate (R01214, EC 2.6.1.42). Catalysed by branched-chain amino acid aminotransferase: LLNZ_06080.
6. New starting compound: 2-Oxobutanoate => (S)-2-Aceto-2-hydroxybutanoate. Pyruvate + 2-Oxobutanoate <=> (S)-2-Aceto-2-hydroxybutanoate + CO2 (R08648, EC 2.2.1.6). Catalysed by acetolactate synthase I/II/III large subunit: LLNZ_06600, LLNZ_06770; acetolactate synthase I/III small subunit: ilvH.
7. (S)-2-Aceto-2-hydroxybutanoate <=> (R)-3-Hydroxy-3-methyl-2-oxopentanoate (R05069, EC 1.1.1.86). Catalysed by ketol-acid reductoisomerase: LLNZ_06590.
8. (R)-3-Hydroxy-3-methyl-2-oxopentanoate => (R)-2,3-Dihydroxy-3-methylpentanoate. (R)-2,3-Dihydroxy-3-methylpentanoate + NADP+ <=> (R)-3-Hydroxy-3-methyl-2-oxopentanoate + NADPH + H+ (R05068, EC 1.1.1.86). Catalysed by ketol-acid reductoisomerase: LLNZ_06590.
9. (R)-2,3-Dihydroxy-3-methylpentanoate => (S)-3-Methyl-2-oxopentanoic acid. (R)-2,3-Dihydroxy-3-methylpentanoate <=> (S)-3-Methyl-2-oxopentanoic acid + H2O (R05070, EC 4.2.1.9). Catalysed by dihydroxy-acid dehydratase: LLNZ_06605.
10. (S)-3-Methyl-2-oxopentanoic acid <=> L-Isoleucine. L-Isoleucine + 2-Oxoglutarate <=> (S)-3-Methyl-2-oxopentanoic acid + L-Glutamate (R02199, EC 2.6.1.42). Catalysed by branched-chain amino acid aminotransferase: LLNZ_06080.

Citrate cycle, first carbon oxidation, oxaloacetate => 2-oxoglutarate (module M00010, complete in this genome):
1. Oxaloacetate + Acetyl-CoA => Citrate. Citrate + CoA <=> Acetyl-CoA + H2O + Oxaloacetate (R00351, EC 2.3.3.1). Catalysed by citrate synthase: LLNZ_03280.
2. Citrate => Isocitrate. Citrate <=> cis-Aconitate + H2O (R01325, EC 4.2.1.3). Catalysed by aconitate hydratase: LLNZ_03285. Then: Isocitrate <=> cis-Aconitate + H2O (R01900, EC 4.2.1.3). Catalysed by aconitate hydratase: LLNZ_03285. Alternatively: Citrate <=> Isocitrate (R01324, EC 4.2.1.3). Catalysed by aconitate hydratase: LLNZ_03285.
3. Isocitrate => 2-Oxoglutarate. Isocitrate + NADP+ <=> Oxalosuccinate + NADPH + H+ (R01899, EC 1.1.1.42). Catalysed by isocitrate dehydrogenase: LLNZ_03290. Then: Oxalosuccinate <=> 2-Oxoglutarate + CO2 (R00268, EC 1.1.1.42). Catalysed by isocitrate dehydrogenase: LLNZ_03290. Alternatively: Isocitrate + NADP+ <=> 2-Oxoglutarate + CO2 + NADPH + H+ (R00267, EC 1.1.1.42). Catalysed by isocitrate dehydrogenase: LLNZ_03290.

Ornithine biosynthesis, glutamate => ornithine (module M00028, complete in this genome):
1. L-Glutamate => N-Acetyl-L-glutamate. Acetyl-CoA + L-Glutamate <=> CoA + N-Acetyl-L-glutamate (R00259, EC 2.3.1.1). Catalysed by glutamate N-acetyltransferase / amino-acid N-acetyltransferase: argJ (LLNZ_09075).
2. N-Acetyl-L-glutamate => N-Acetyl-L-glutamate 5-phosphate. ATP + N-Acetyl-L-glutamate <=> ADP + N-Acetyl-L-glutamate 5-phosphate (R02649, EC 2.7.2.8). Catalysed by acetylglutamate kinase: LLNZ_09065.
3. N-Acetyl-L-glutamate 5-phosphate => N-Acetyl-L-glutamate 5-semialdehyde. N-Acetyl-L-glutamate 5-semialdehyde + Orthophosphate + NADP+ <=> N-Acetyl-L-glutamate 5-phosphate + NADPH + H+ (R03443, EC 1.2.1.38). Catalysed by N-acetyl-gamma-glutamyl-phosphate reductase: argC (LLNZ_09080).
4. N-Acetyl-L-glutamate 5-semialdehyde => N-Acetylornithine. N-Acetylornithine + 2-Oxoglutarate <=> N-Acetyl-L-glutamate 5-semialdehyde + L-Glutamate (R02283, EC 2.6.1.11). Catalysed by acetylornithine/N-succinyldiaminopimelate aminotransferase: argD (LLNZ_09070).
5. N-Acetylornithine => L-Ornithine. N-Acetylornithine + H2O <=> Acetate + L-Ornithine (R00669, EC 3.5.1.16). Catalysed by acetylornithine deacetylase: LLNZ_02765. Alternatively: N-Acetylornithine + L-Glutamate <=> L-Ornithine + N-Acetyl-L-glutamate (R02282, EC 2.3.1.35). Catalysed by glutamate N-acetyltransferase / amino-acid N-acetyltransferase: argJ.

Pyruvate oxidation, pyruvate => acetyl-CoA (module M00307, complete in this genome):
1. Pyruvate + Thiamin diphosphate => 2-(alpha-Hydroxyethyl)thiamine diphosphate. Pyruvate + Thiamin diphosphate <=> 2-(alpha-Hydroxyethyl)thiamine diphosphate + CO2 (R00014, EC 1.2.4.1, 2.2.1.6). Catalysed by pyruvate dehydrogenase E1 component subunit alpha: LLNZ_00365; pyruvate dehydrogenase E1 component subunit beta: LLNZ_00360; acetolactate synthase I/II/III large subunit: LLNZ_06600, LLNZ_06770; acetolactate synthase I/III small subunit: ilvH.
2. 2-(alpha-Hydroxyethyl)thiamine diphosphate + Enzyme N6-(lipoyl)lysine <=> [Dihydrolipoyllysine-residue acetyltransferase] S-acetyldihydrolipoyllysine + Thiamin diphosphate (R03270, EC 1.2.4.1). Catalysed by pyruvate dehydrogenase E1 component subunit alpha: LLNZ_00365; pyruvate dehydrogenase E1 component subunit beta: LLNZ_00360.
3. [Dihydrolipoyllysine-residue acetyltransferase] S-acetyldihydrolipoyllysine => Acetyl-CoA + Enzyme N6-(dihydrolipoyl)lysine. Acetyl-CoA + Enzyme N6-(dihydrolipoyl)lysine <=> CoA + [Dihydrolipoyllysine-residue acetyltransferase] S-acetyldihydrolipoyllysine (R02569, EC 2.3.1.12). Catalysed by pyruvate dehydrogenase E2 component (dihydrolipoyllysine-residue acetyltransferase): LLNZ_00355.
  Alternative to steps 1-3: Pyruvate => Acetyl-CoA. Pyruvate + CoA + NAD+ <=> Acetyl-CoA + CO2 + NADH + H+ (R00209, EC 1.2.1.104). Catalysed by pyruvate dehydrogenase E1 component subunit alpha: LLNZ_00365; pyruvate dehydrogenase E1 component subunit beta: LLNZ_00360; dihydrolipoyl dehydrogenase: LLNZ_00350; pyruvate dehydrogenase E2 component (dihydrolipoyllysine-residue acetyltransferase): LLNZ_00355. Alternatively: 2 Reduced ferredoxin + Acetyl-CoA + CO2 + 2 H+ <=> 2 Oxidized ferredoxin + Pyruvate + CoA (R01196, EC 1.2.7.1). Catalysed by pyruvate-ferredoxin/flavodoxin oxidoreductase: LLNZ_02315. Alternatively: Pyruvate + CoA + Oxidized flavodoxin <=> Acetyl-CoA + CO2 + Reduced flavodoxin (R10866, EC 1.2.8.1). Catalysed by pyruvate-ferredoxin/flavodoxin oxidoreductase: LLNZ_02315.
4. Enzyme N6-(dihydrolipoyl)lysine => Enzyme N6-(lipoyl)lysine. Enzyme N6-(dihydrolipoyl)lysine + NAD+ <=> Enzyme N6-(lipoyl)lysine + NADH + H+ (R07618, EC 1.8.1.4). Catalysed by dihydrolipoyl dehydrogenase: LLNZ_00350.

Further reactions:
  (R)-2-Methylmalate => 2-Methylmaleate. (R)-2-Methylmalate <=> 2-Methylmaleate + H2O (R03896, EC 4.2.1.35). Catalysed by 3-isopropylmalate/(R)-2-methylmalate dehydratase large subunit: LLNZ_06625; 3-isopropylmalate/(R)-2-methylmalate dehydratase small subunit: leuD (LLNZ_06615).
  2-Methylmaleate => D-erythro-3-Methylmalate. 2-Methylmaleate + H2O <=> D-erythro-3-Methylmalate (R03898, EC 4.2.1.35). Catalysed by 3-isopropylmalate/(R)-2-methylmalate dehydratase large subunit: LLNZ_06625; 3-isopropylmalate/(R)-2-methylmalate dehydratase small subunit: leuD.
  alpha-Isopropylmalate => 2-Isopropylmaleate. alpha-Isopropylmalate <=> 2-Isopropylmaleate + H2O (R03968, EC 4.2.1.33). Catalysed by 3-isopropylmalate/(R)-2-methylmalate dehydratase large subunit: LLNZ_06625; 3-isopropylmalate/(R)-2-methylmalate dehydratase small subunit: leuD.
  2-Isopropylmaleate => (2R,3S)-3-Isopropylmalate. (2R,3S)-3-Isopropylmalate <=> 2-Isopropylmaleate + H2O (R04001, EC 4.2.1.33). Catalysed by 3-isopropylmalate/(R)-2-methylmalate dehydratase large subunit: LLNZ_06625; 3-isopropylmalate/(R)-2-methylmalate dehydratase small subunit: leuD.
  L-Aspartate => 4-Phospho-L-aspartate. ATP + L-Aspartate <=> ADP + 4-Phospho-L-aspartate (R00480, EC 2.7.2.4). Catalysed by aspartate kinase: LLNZ_09370.
  4-Phospho-L-aspartate => L-Aspartate 4-semialdehyde. L-Aspartate 4-semialdehyde + Orthophosphate + NADP+ <=> 4-Phospho-L-aspartate + NADPH + H+ (R02291, EC 1.2.1.11). Catalysed by aspartate-semialdehyde dehydrogenase: LLNZ_04480.
  2-Oxoglutarate <=> L-Glutamate. L-Alanine + 2-Oxoglutarate <=> Pyruvate + L-Glutamate (R00258, EC 2.6.1.2). Catalysed by alanine-synthesizing transaminase: LLNZ_00905.
  2-Oxoglutarate => Succinyl-CoA. 2-Oxoglutarate + CoA + NAD+ <=> Succinyl-CoA + CO2 + NADH + H+ (R08549, EC 1.2.1.105). Catalysed by dihydrolipoyl dehydrogenase: LLNZ_00350.
  2-Oxoadipate => Glutaryl-CoA. 2-Oxoadipate + CoA + NAD+ <=> Glutaryl-CoA + CO2 + NADH + H+ (R01933, EC 1.2.1.-). Catalysed by dihydrolipoyl dehydrogenase: LLNZ_00350.
  (S)-2-Acetolactate => (R)-Acetoin. (S)-2-Acetolactate <=> (R)-Acetoin + CO2 (R02948, EC 4.1.1.5). Catalysed by acetolactate decarboxylase: LLNZ_06580, LLNZ_07545.
  3-Methyl-2-oxobutanoic acid => 2-Methylpropanoyl-CoA. 3-Methyl-2-oxobutanoic acid + CoA + NAD+ <=> 2-Methylpropanoyl-CoA + CO2 + NADH + H+ (R01210, EC 1.2.1.25). Catalysed by dihydrolipoyl dehydrogenase: LLNZ_00350.
  2-Oxobutanoate <=> (S)-2-Aminobutanoate. (S)-2-Aminobutanoate + 2-Oxoglutarate <=> 2-Oxobutanoate + L-Glutamate (R10991, EC 2.6.1.42). Catalysed by branched-chain amino acid aminotransferase: LLNZ_06080.
  (S)-3-Methyl-2-oxopentanoic acid => (S)-2-Methylbutanoyl-CoA. (S)-3-Methyl-2-oxopentanoic acid + CoA + NAD+ <=> (S)-2-Methylbutanoyl-CoA + CO2 + NADH + H+ (R03171, EC 1.2.1.25). Catalysed by dihydrolipoyl dehydrogenase: LLNZ_00350.
  alpha-Isopropylmalate => (2R,3S)-3-Isopropylmalate. (2R,3S)-3-Isopropylmalate <=> alpha-Isopropylmalate (R10170, EC 4.2.1.33). Catalysed by 3-isopropylmalate/(R)-2-methylmalate dehydratase large subunit: LLNZ_06625; 3-isopropylmalate/(R)-2-methylmalate dehydratase small subunit: leuD.
  4-Methyl-2-oxopentanoate <=> L-Leucine. L-Leucine + 2-Oxoglutarate <=> 4-Methyl-2-oxopentanoate + L-Glutamate (R01090, EC 2.6.1.42). Catalysed by branched-chain amino acid aminotransferase: LLNZ_06080.
  4-Methyl-2-oxopentanoate => 3-Methylbutanoyl-CoA. 4-Methyl-2-oxopentanoate + CoA + NAD+ <=> 3-Methylbutanoyl-CoA + CO2 + NADH + H+ (R01651, EC 1.2.1.25). Catalysed by dihydrolipoyl dehydrogenase: LLNZ_00350.
  2-(2'-Methylthio)ethylmalic acid <=> 3-(2'-Methylthio)ethylmalic acid (R08620, EC 4.2.1.170). Catalysed by 3-isopropylmalate/(R)-2-methylmalate dehydratase large subunit: LLNZ_06625.
  Links 2-Oxo-5-methylthiopentanoic acid and Homomethionine. 2-Oxo-5-methylthiopentanoic acid + L-Amino acid <=> Homomethionine + 2-Oxo acid (R08622, EC 2.6.1.-). Catalysed by branched-chain amino acid aminotransferase: LLNZ_06080.
  2-(3'-Methylthio)propylmalic acid <=> 3-(3'-Methylthio)propylmalic acid (R08624, EC 4.2.1.170). Catalysed by 3-isopropylmalate/(R)-2-methylmalate dehydratase large subunit: LLNZ_06625.
  Links 2-Oxo-6-methylthiohexanoic acid and Dihomomethionine. 2-Oxo-6-methylthiohexanoic acid + L-Amino acid <=> Dihomomethionine + 2-Oxo acid (R08626, EC 2.6.1.-). Catalysed by branched-chain amino acid aminotransferase: LLNZ_06080.
  2-(4'-Methylthio)butylmalic acid <=> 3-(4'-Methylthio)butylmalic acid (R08628, EC 4.2.1.170). Catalysed by 3-isopropylmalate/(R)-2-methylmalate dehydratase large subunit: LLNZ_06625.
  2-(5'-Methylthio)pentylmalic acid <=> 3-(5'-Methylthio)pentylmalic acid (R08634, EC 4.2.1.170). Catalysed by 3-isopropylmalate/(R)-2-methylmalate dehydratase large subunit: LLNZ_06625.
  2-(6'-Methylthio)hexylmalic acid <=> 3-(6'-Methylthio)hexylmalic acid (R08641, EC 4.2.1.170). Catalysed by 3-isopropylmalate/(R)-2-methylmalate dehydratase large subunit: LLNZ_06625.
  2-(7'-Methylthio)heptylmalic acid <=> 3-(7'-Methylthio)heptylmalic acid (R08645, EC 4.2.1.170). Catalysed by 3-isopropylmalate/(R)-2-methylmalate dehydratase large subunit: LLNZ_06625.

Modules complete in this genome:
  Valine/isoleucine biosynthesis, pyruvate => valine / 2-oxobutanoate => isoleucine (M00019)
  Ornithine biosynthesis, glutamate => ornithine (M00028)
  Citrate cycle, first carbon oxidation, oxaloacetate => 2-oxoglutarate (M00010)
  Pyruvate oxidation, pyruvate => acetyl-CoA (M00307)

Related pathways:
  Citrate cycle (TCA cycle); Arginine biosynthesis; Alanine, aspartate and glutamate metabolism; Glycine, serine and threonine metabolism; Cysteine and methionine metabolism; Valine, leucine and isoleucine biosynthesis; Lysine biosynthesis; Lysine degradation; Pyruvate metabolism; Propanoate metabolism; Methane metabolism
